Riboflavin metabolism in Erwinia billingiae Eb661
Subsystem of KBase model GCF_000196615.1, a genome-scale metabolic model of Erwinia billingiae Eb661. It holds 9 reactions and 7 genes.
The model file names no subsystems; reactions are grouped by the subsystem or pathway that their identifiers have in BiGG, VMH, KEGG or MetaCyc, so a group may be only a fragment of its pathway.

- D-Ribulose5-phosphate -> Formate + H+ + 3-4-dihydroxy-2-butanone4-phosphate in the cytosol. D-ribulose 5-phosphate formate-lyase (L-3,4-dihydroxybutan-2-one 4-phosphate-forming) (EC 4.1.99.12), encoded by ribB [EBC_RS21035] and ribA [EBC_RS13585]. KEGG R07281.
- 4--1-D-Ribitylamino-5-aminouracil + 3-4-dihydroxy-2-butanone4-phosphate <-> 2 H2O + Phosphate + H+ + 6-7-Dimethyl-8--1-D-ribityllumazine in the cytosol. 5-amino-6-(D-ribitylamino)uracil butanedionetransferase (EC 2.5.1.78), encoded by ribH [EBC_RS06615] and EBC_RS07635. KEGG R04457.
- H+ + 2 6-7-Dimethyl-8--1-D-ribityllumazine -> Riboflavin + 4--1-D-Ribitylamino-5-aminouracil in the cytosol. 6,7-Dimethyl-8-(1-D-ribityl)lumazine:6,7-dimethyl-8-(1-D-ribityl)lumazine 2,3-butanediyltransferase (EC 2.5.1.9), encoded by EBC_RS11380. KEGG R00066.
- ATP + Riboflavin <-> ADP + FMN + H+ in the cytosol. ATP:riboflavin 5'-phosphotransferase (EC 2.7.1.26), encoded by ribF [EBC_RS04995]. KEGG R00549.
- ATP + FMN -> PPi + FAD in the cytosol. ATP:FMN adenylyltransferase (EC 2.7.7.2), encoded by ribF [EBC_RS04995]. KEGG R00161.
- 3 H2O + GTP -> PPi + Formate + 3 H+ + 2,5-Diamino-6-(5'-phosphoribosylamino)-4-pyrimidineone in the cytosol. GTP 7,8-8,9-dihydrolase (diphosphate-forming) (EC 3.5.4.25), encoded by ribA [EBC_RS13585]. KEGG R00425.
- H2O + H+ + 2,5-Diamino-6-(5'-phosphoribosylamino)-4-pyrimidineone -> NH3 + 5-Amino-6--5-phosphoribosylaminouracil in the cytosol. 2,5-Diamino-6-hydroxy-4-(5-phosphoribosylamino)-pyrimidine 2-aminohydrolase (EC 3.5.4.26), encoded by ribD [EBC_RS06610]. KEGG R03459.
- NADP + 5-Amino-6--5-phosphoribitylaminouracil <-> NADPH + H+ + 5-Amino-6--5-phosphoribosylaminouracil in the cytosol. 5-amino-6-(5-phosphoribitylamino)uracil:NADP+ 1'-oxidoreductase (EC 1.1.1.193), encoded by ribD [EBC_RS06610]. KEGG R03458.
- H2O + 5-Amino-6--5-phosphoribitylaminouracil -> Phosphate + 4--1-D-Ribitylamino-5-aminouracil in the cytosol. pyrimidine phosphatase (EC 3.1.3.-, 3.1.3.104), no gene assigned. KEGG R07280.